Glycerolipid metabolism in Leminorella grimontii ATCC 33999 DSM 5078
Subsystem of EMBL GEMs Leminorella grimontii ATCC 33999 DSM 5078, a genome-scale metabolic model of Leminorella grimontii ATCC 33999 DSM 5078. It holds 3 reactions and 3 genes.
The model file names no subsystems; reactions are grouped by the subsystem or pathway that their identifiers have in BiGG, VMH, KEGG or MetaCyc, so a group may be only a fragment of its pathway.

- D-Glyceraldehyde + H+ + NADPH -> Glycerol + NADP+ in the cytosol. Alcohol dehydrogenase  glycerol  NADP (EC 1.1.1.72), encoded by WP_027275782.1.
- ATP + Dihydroxyacetone -> ADP + Dihydroxyacetone phosphate + H+ in the cytosol. Dihydroxyacetone kinase (EC 2.7.1.29), encoded by WP_027275054.1.
- D-Glyceraldehyde + H2O + NAD+ -> (R)-Glycerate + 2 H+ + NADH in the cytosol. D-Glyceraldehyde dehydrogenase (EC 1.2.1.3), encoded by WP_051155640.1.

Genes: WP_027275782.1, WP_027275054.1, WP_051155640.1